# Lysine biosynthesis - Campylobacter coli 76339
KEGG pathway ccol00300
Organism: Campylobacter coli 76339 (Prokaryotes > Bacteria > Campylobacterota > Campylobacter)
The steps and any description are KEGG's general ones. This genome's genes are matched to them by orthology.
Class: Metabolism > Amino acid metabolism

## Lysine biosynthesis, succinyl-DAP pathway, aspartate => lysine (module M00016, complete in this genome)
Step 1: L-Aspartate => 4-Phospho-L-aspartate. ATP + L-Aspartate <=> ADP + 4-Phospho-L-aspartate (R00480, EC 2.7.2.4). Catalysed by aspartate kinase: BN865_08570.
Step 2: 4-Phospho-L-aspartate => L-Aspartate 4-semialdehyde. L-Aspartate 4-semialdehyde + Orthophosphate + NADP+ <=> 4-Phospho-L-aspartate + NADPH + H+ (R02291, EC 1.2.1.11). Catalysed by aspartate-semialdehyde dehydrogenase: BN865_11110.
Step 3: L-Aspartate 4-semialdehyde => (2S,4S)-4-Hydroxy-2,3,4,5-tetrahydrodipicolinate. L-Aspartate 4-semialdehyde + Pyruvate <=> (2S,4S)-4-Hydroxy-2,3,4,5-tetrahydrodipicolinate + H2O (R10147, EC 4.3.3.7). Catalysed by 4-hydroxy-tetrahydrodipicolinate synthase: BN865_13130c.
Step 4: (2S,4S)-4-Hydroxy-2,3,4,5-tetrahydrodipicolinate => 2,3,4,5-Tetrahydrodipicolinate. 2,3,4,5-Tetrahydrodipicolinate + NAD+ + H2O <=> (2S,4S)-4-Hydroxy-2,3,4,5-tetrahydrodipicolinate + NADH + H+ (R04198, EC 1.17.1.8). Catalysed by 4-hydroxy-tetrahydrodipicolinate reductase: BN865_02110. Alternatively: 2,3,4,5-Tetrahydrodipicolinate + NADP+ + H2O <=> (2S,4S)-4-Hydroxy-2,3,4,5-tetrahydrodipicolinate + NADPH + H+ (R04199, EC 1.17.1.8). Catalysed by 4-hydroxy-tetrahydrodipicolinate reductase: BN865_02110.
Step 5: 2,3,4,5-Tetrahydrodipicolinate => N-Succinyl-2-L-amino-6-oxoheptanedioate. Succinyl-CoA + 2,3,4,5-Tetrahydrodipicolinate + H2O <=> CoA + N-Succinyl-2-L-amino-6-oxoheptanedioate (R04365, EC 2.3.1.117). Catalysed by 2,3,4,5-tetrahydropyridine-2,6-dicarboxylate N-succinyltransferase: BN865_05400.
Step 6: N-Succinyl-2-L-amino-6-oxoheptanedioate <=> N-Succinyl-LL-2,6-diaminoheptanedioate. N-Succinyl-LL-2,6-diaminoheptanedioate + 2-Oxoglutarate <=> N-Succinyl-2-L-amino-6-oxoheptanedioate + L-Glutamate (R04475, EC 2.6.1.17). Catalysed by acetylornithine/N-succinyldiaminopimelate aminotransferase: BN865_01960c.
Step 7: N-Succinyl-LL-2,6-diaminoheptanedioate => LL-2,6-Diaminoheptanedioate. N-Succinyl-LL-2,6-diaminoheptanedioate + H2O <=> Succinate + LL-2,6-Diaminoheptanedioate (R02734, EC 3.5.1.18). Catalysed by succinyl-diaminopimelate desuccinylase: BN865_10820.
Step 8: LL-2,6-Diaminoheptanedioate <=> meso-2,6-Diaminoheptanedioate (R02735, EC 5.1.1.7). Catalysed by diaminopimelate epimerase: BN865_06200c.
Step 9: meso-2,6-Diaminoheptanedioate => L-Lysine. meso-2,6-Diaminoheptanedioate <=> L-Lysine + CO2 (R00451, EC 4.1.1.20). Catalysed by diaminopimelate decarboxylase: BN865_01110c.

## Further reactions
meso-2,6-Diaminoheptanedioate => UDP-N-acetylmuramoyl-L-alanyl-gamma-D-glutamyl-meso-2,6-diaminopimelate. ATP + UDP-N-acetylmuramoyl-L-alanyl-D-glutamate + meso-2,6-Diaminoheptanedioate <=> ADP + Orthophosphate + UDP-N-acetylmuramoyl-L-alanyl-gamma-D-glutamyl-meso-2,6-diaminopimelate (R02788, EC 6.3.2.13). Catalysed by UDP-N-acetylmuramoyl-L-alanyl-D-glutamate--2,6-diaminopimelate ligase: BN865_04990c.
UDP-N-acetylmuramoyl-L-alanyl-gamma-D-glutamyl-meso-2,6-diaminopimelate => UDP-N-acetylmuramoyl-L-alanyl-D-glutamyl-6-carboxy-L-lysyl-D-alanyl-D-alanine. ATP + UDP-N-acetylmuramoyl-L-alanyl-gamma-D-glutamyl-meso-2,6-diaminopimelate + D-Alanyl-D-alanine <=> ADP + Orthophosphate + UDP-N-acetylmuramoyl-L-alanyl-D-glutamyl-6-carboxy-L-lysyl-D-alanyl-D-alanine (R04617, EC 6.3.2.10). Catalysed by UDP-N-acetylmuramoyl-tripeptide--D-alanyl-D-alanine ligase: BN865_13240.
L-Homoserine <=> L-Aspartate 4-semialdehyde. L-Homoserine + NAD+ <=> L-Aspartate 4-semialdehyde + NADH + H+ (R01773, EC 1.1.1.3). Catalysed by homoserine dehydrogenase: BN865_02580.
L-Homoserine <=> L-Aspartate 4-semialdehyde. L-Homoserine + NADP+ <=> L-Aspartate 4-semialdehyde + NADPH + H+ (R01775, EC 1.1.1.3). Catalysed by homoserine dehydrogenase: BN865_02580.

## Modules complete in this genome
Lysine biosynthesis, succinyl-DAP pathway, aspartate => lysine (M00016)
